One subsystem of redball (asaldivar93/haematococcus_lacustris), a genome-scale metabolic model of an organism or community that the file does not name: 36 reactions and 40 genes.

- 4-Aminobutanoate + L-Histidine -> H2O + Homocarnosine in the cytoplasm. alpha-Aminobutyryl histidine hydrolase (EC 3.4.13.18, 3.4.13.20, 3.4.13.3), no gene assigned. MetaNetX MNXR95133.
- L-Arginine + H+ + H2O -> L-Citrulline + Ammonium in the cytoplasm. arginine deiminase (EC 3.5.3.6), no gene assigned. Rhea 19597; MetaNetX MNXR95941.
- L-Arginine + ATP + tRNA(Arg) -> AMP + L-Arginyl-tRNA(Arg) + Diphosphate in the cytoplasm. arginine---tRNA ligase, no gene assigned.
- L-Glutamate 5-phosphate + H+ + NADPH -> L-Glutamate 5-semialdehyde + NADP+ + Phosphate in the cytoplasm. glutamate-5-semialdehyde dehydrogenase (EC 1.2.1.41), encoded by KAJ9533518.1 or KAJ9533557.1 or KAJ9533927.1.
- L-Glutamate 5-semialdehyde <-> 1-Pyrroline-5-carboxylate + H+ + H2O in the cytoplasm. Glutamate semialdehyde conversion, no gene assigned.
- 1-Pyrroline-5-carboxylate + 2 H+ + NADPH -> NADP+ + L-Proline in the cytoplasm. pyrroline-5-carboxylate reductase (EC 1.5.1.2), encoded by KAJ9525509.1 or KAJ9526107.1 or KAJ9527350.1 or KAJ9525509.1 or KAJ9526107.1 or KAJ9527350.1. Rhea 14109; MetaNetX MNXR102302.
- ATP + L-Proline + tRNA(Pro) -> AMP + Diphosphate + L-Prolyl-tRNA(Pro) in the cytoplasm. proline---tRNA ligase, encoded by KAJ9508274.1 or KAJ9509195.1 or KAJ9509570.1 or KAJ9516606.1 or KAJ9516764.1.
- L-Glutamate 5-phosphate + H+ + NADPH -> L-Glutamate 5-semialdehyde + NADP+ + Phosphate in the mitochondrion. glutamate-5-semialdehyde dehydrogenase, mitochondria (EC 1.2.1.41), encoded by KAJ9533518.1 or KAJ9533557.1 or KAJ9533927.1.
- 2-Oxoglutarate + L-Ornithine <-> L-Glutamate 5-semialdehyde + L-Glutamate in the mitochondrion. L-Ornithine:2-oxo-acid aminotransferase (EC 2.6.1.13), encoded by KAJ9507179.1 or KAJ9508125.1 or KAJ9508493.1 or KAJ9508803.1 or KAJ9509182.1 or KAJ9509820.1 or KAJ9510182.1 or KAJ9510845.1. Rhea 25160; MetaNetX MNXR102220.
- L-Glutamate 5-semialdehyde + H2O + NAD+ -> L-Glutamate + 2 H+ + NADH in the mitochondrion. L-glutamate gamma-semialdehyde:NAD+ oxidoreductase, encoded by KAJ9517976.1 or KAJ9518934.1.
- N-Acetyl-L-glutamate 5-semialdehyde + L-Glutamate <-> N2-Acetyl-L-ornithine + 2-Oxoglutarate in the mitochondrion. acetylornithine transaminase, mitochondria, encoded by KAJ9507179.1 or KAJ9508125.1 or KAJ9508493.1 or KAJ9508803.1 or KAJ9509182.1 or KAJ9509820.1 or KAJ9510182.1 or KAJ9510845.1 or KAJ9511367.1.
- L-Glutamate 5-phosphate + H+ + NADPH -> L-Glutamate 5-semialdehyde + NADP+ + Phosphate in the glyoxysome. glutamate-5-semialdehyde dehydrogenase, glyoxysome (EC 1.2.1.41), encoded by KAJ9533518.1 or KAJ9533557.1 or KAJ9533927.1. Rhea 19541; MetaNetX MNXR99896.
- 2 L-Arginine + 3 H+ + 3 NADPH + 4 O2 -> 2 L-Citrulline + 4 H2O + 3 NADP+ + 2 Nitric oxide in the cytoplasm. nitric-oxide synthase (EC 1.14.13.39), encoded by KAJ9508894.1 or KAJ9510308.1 or KAJ9510896.1. MetaNetX MNXR102005.
- L-Arginine + H+ + NADPH + O2 -> H2O + NADP+ + N-(omega)-Hydroxyarginine in the cytoplasm. L-Arginine,NADPH:oxygen oxidoreductase (N-(omega)-hydroxyarginine-forming) (EC 1.14.13.39), encoded by KAJ9508894.1 or KAJ9510308.1 or KAJ9510896.1. MetaNetX MNXR102006.
- H+ + NADPH + 2 N-(omega)-Hydroxyarginine + 2 O2 -> 2 L-Citrulline + 2 H2O + NADP+ + 2 Nitric oxide in the cytoplasm. N-(omega)-Hydroxyarginine,NADPH:oxygen oxidoreductase (nitric-oxide-forming) (EC 1.14.13.39), encoded by KAJ9508894.1 or KAJ9510308.1 or KAJ9510896.1. MetaNetX MNXR102007.
- 1-Pyrroline-5-carboxylate + 2 H+ + NADPH -> NADP+ + L-Proline in the mitochondrion. pyrroline-5-carboxylate reductase, mitochondria (EC 1.5.1.2), encoded by KAJ9525509.1 or KAJ9526107.1 or KAJ9527350.1 or KAJ9525509.1 or KAJ9526107.1 or KAJ9527350.1. Rhea 14109; MetaNetX MNXR102302.
- L-Arginine + H+ + H2O -> L-Ornithine + Urea in the cytoplasm. L-Arginine amidinohydrolase, no gene assigned.
- H+ + H2O + Urea -> CO2 + 2 Ammonium in the cytoplasm. Urea amidohydrolase, no gene assigned.
- 4-Aminobutanal + H2O + NAD+ -> 4-Aminobutanoate + 2 H+ + NADH in the mitochondrion. aminobutyraldehyde dehydrogenase (EC 1.2.1.-, 1.2.1.19, 1.2.1.3), encoded by KAJ9507466.1.
- H2O + O2 + L-Phenylalanine -> Hydrogen peroxide + Ammonium + Phenylpyruvate in the chloroplast. L-Phenylalanine:oxygen oxidoreductase (deaminating), no gene assigned.
- trans-4-Hydroxy-L-proline (protein-linked) + NADP+ -> 2 H+ + NADPH + 1-pyrroline-5-carboxylate in the cytoplasm. trans-4-Hydroxy-L-proline:NADP+ 5-oxidoreductase, encoded by KAJ9525509.1.
- 2 H2O + NAD+ + 1-pyrroline-5-carboxylate -> H+ + NADH + L-erythro-4-Hydroxyglutamate in the cytoplasm. L 1 pyrroline 3 hydroxy 5 carboxylate dehydrogenase (EC 1.2.1.88, 1.5.1, 1.5.1.12), encoded by KAJ9517976.1.
- 2-Oxoglutarate + L-erythro-4-Hydroxyglutamate -> L-Glutamate + (4R)-4-Hydroxy-2-oxoglutarate in the cytoplasm. L erythro 4 Hydroxyglutamate2 oxoglutarate aminotransferase (EC 2.6.1.23), no gene assigned.
- (4R)-4-Hydroxy-2-oxoglutarate <-> Glyoxylate + Pyruvate in the cytoplasm. 4-hydroxy-2-oxoglutarate glyoxylate-lyase (pyruvate-forming), no gene assigned.
- Acetyl-CoA + L-Glutamate -> N-Acetyl-L-glutamate + CoA + H+ in the cytoplasm. amino-acid N-acetyltransferase (EC 2.3.1.1), encoded by KAJ9518434.1 or KAJ9518855.1.
- N-Acetyl-L-glutamate + ATP -> N-Acetyl-L-glutamyl 5-phosphate + ADP in the cytoplasm. acetylglutamate kinase (EC 2.7.2.8), encoded by KAJ9506461.1 or KAJ9524256.1. Rhea 14629; MetaNetX MNXR95256.
- N-Acetyl-L-glutamyl 5-phosphate + H+ + NADPH -> N-Acetyl-L-glutamate 5-semialdehyde + NADP+ + Phosphate in the cytoplasm. N-acetyl-gamma-glutamyl-phosphate reductase (EC 1.2.1.38), encoded by KAJ9531548.1 or KAJ9531682.1 or KAJ9531841.1.
- N-Acetyl-L-glutamate 5-semialdehyde + L-Glutamate <-> N2-Acetyl-L-ornithine + 2-Oxoglutarate in the cytoplasm. acetylornithine transaminase (EC 2.6.1.11), encoded by KAJ9507179.1 or KAJ9508125.1 or KAJ9508493.1 or KAJ9508803.1 or KAJ9509182.1 or KAJ9509820.1 or KAJ9510182.1 or KAJ9510845.1 or KAJ9511367.1. Rhea 18049; MetaNetX MNXR95388.
- N2-Acetyl-L-ornithine + H2O -> Acetate + L-Ornithine in the cytoplasm. acetylornithine deacetylase aminoacylase, encoded by KAJ9508432.1 or KAJ9510154.1 or KAJ9510761.1.
- N2-Acetyl-L-ornithine + L-Glutamate -> N-Acetyl-L-glutamate + L-Ornithine in the cytoplasm. glutamate N-acetyltransferase, encoded by KAJ9517799.1 or KAJ9518150.1.
- N2-Acetyl-L-ornithine + Carbamoyl phosphate <-> H+ + Phosphate + accitl in the cytoplasm. carbamoyl-phosphate:N2-acetyl-L-ornithine carbamoyltransferase, encoded by KAJ9505161.1 or KAJ9528313.1.
- H+ + H2O + accitl -> Acetate + L-Citrulline in the cytoplasm. N-acetyl-L-citrulline amidohydrolase, encoded by KAJ9508432.1 or KAJ9510154.1 or KAJ9510761.1.
- 2 H2O + NADP+ + 1-pyrroline-5-carboxylate -> H+ + NADPH + L-erythro-4-Hydroxyglutamate in the cytoplasm. L 1 pyrroline 3 hydroxy 5 carboxylate dehydrogenase, encoded by KAJ9517976.1.
- H+ + H2O + 1-pyrroline-5-carboxylate -> L-4-Hydroxyglutamate semialdehyde in the cytoplasm. L 1 Pyrroline 3 hydroxy 5 carboxylate spontaneous conversion to L 4 Hydroxyglutamate semialdehyde, no gene assigned.
- H2O + NAD+ + L-4-Hydroxyglutamate semialdehyde -> 2 H+ + NADH + L-erythro-4-Hydroxyglutamate in the cytoplasm. L 4 hydroxyglutamate semialdehyde dehydrogenase, no gene assigned.
- trans-4-Hydroxy-L-proline (protein-linked) + NAD+ -> 2 H+ + NADH + 1-pyrroline-5-carboxylate in the cytoplasm. trans-4-Hydroxy-L-proline:NADP+ 5-oxidoreductase, encoded by KAJ9525509.1.

Genes: KAJ9518434.1, KAJ9518855.1, KAJ9531548.1, KAJ9531682.1, KAJ9531841.1, KAJ9506461.1, KAJ9524256.1, KAJ9508432.1, KAJ9510154.1, KAJ9510761.1, KAJ9507179.1, KAJ9508125.1, KAJ9508493.1, KAJ9508803.1, KAJ9509182.1, KAJ9509820.1, KAJ9510182.1, KAJ9510845.1, KAJ9511367.1, KAJ9533518.1, KAJ9533557.1, KAJ9533927.1, KAJ9517799.1, KAJ9518150.1, KAJ9508894.1, KAJ9510308.1, KAJ9510896.1, KAJ9525509.1, KAJ9526107.1, KAJ9527350.1, KAJ9508274.1, KAJ9509195.1, KAJ9509570.1, KAJ9516606.1, KAJ9516764.1, KAJ9505161.1, KAJ9528313.1, KAJ9517976.1, KAJ9518934.1, KAJ9507466.1

Subsystem: G_Arginine and proline metabolism